AGORA2 Lachnobacterium bovis C6A12: Reactions with no subsystem
Organism: Lachnobacterium bovis C6A12
1 reaction.

- 0.0030965 10-Formyltetrahydrofolate + 0.0030965 2-Demethylmenaquinone 8 + 0.0030965 5-Methyltetrahydrofolate + 0.0030965 acyl carrier protein + 0.025011 Peptidoglycan polymer (n subunits) + 0.0030965 Adenosylcobalamin + 0.42793 L-alanine + 0.0030965 S-Adenosyl-L-methionine + 0.2467 L-arginine + 0.20083 L-asparagine + 0.20083 L-aspartate + 40.1102 ATP + 0.0030965 calcium(2+) + 0.0030965 Chloride + 0.010648 cardiolipin (tetraoctadecanoyl, n-C18:0) + 0.010648 cardiolipin (14-methyl-hexadecanoyl, anteiso-C17) + 0.010648 cardiolipin (15-methyl-hexadecanoyl, iso-C17) + 0.0030965 CoA + 0.0030965 Co2+ + 0.084104 CTP + 0.0030965 Cu2+ + 0.076147 L-cysteine + 0.022145 dATP + 0.0099027 dCTP + 0.0099027 dGTP + DNA replication + 0.022145 dTTP + 0.0030965 FAD + 0.0030965 Fe2+ + 0.0030965 Fe3+ + 0.21909 L-glutamine + 0.21909 L-glutamate + 0.50987 Glycine + 0.001806 glycerol teichoic acid (n=45), linked, unsubstituted + 0.001806 glycerol teichoic acid (n=45), linked, D-ala substituted + 0.001806 glycerol teichoic acid (n=45), linked, glucose substituted + 0.0030965 Reduced glutathione + 0.13541 GTP + 35.5403 H2O + 0.079264 L-histidine + 0.2418 L-isoleucine + 0.0030965 potassium + 0.37539 L-leucine + 0.28544 L-lysine + 0.1278 L-methionine + 0.0030965 magnesium + 0.0030965 Mn2+ + 0.0030965 Menaquinone 8 + 0.0030965 NAD+ + 0.0030965 NADP+ + 0.010648 phosphatidylethanolamine (dioctadecanoyl, n-C18:0) + 0.010648 Phosphatidylethanolamine (14-methyl-hexadecanoyl, anteiso-C17) + 0.010648 Phosphatidylethanolamine (15-methyl-hexadecanoyl, iso-C17) + 0.010648 Phosphatidylglycerol (dioctadecanoyl, n-C18:0) + 0.010648 Phosphatidylglycerol (14-methyl-hexadecanoyl, anteiso-C17) + 0.010648 Phosphatidylglycerol (15-methyl-hexadecanoyl, iso-C17) + 0.15452 L-phenylalanine + 0.0030965 Protoheme + 0.18435 L-proline + Protein biosynthesis + 0.0030965 Putrescine + 0.0030965 Pyridoxal 5-phosphate + 0.0030965 Ubiquinone-8 + 0.0030965 Riboflavin + RNA transcription + 0.17946 L-serine + 0.0030965 Siroheme + 0.0030965 sulfate + 0.0030965 Spermidine + 0.001885 minor teichoic acid (acetylgalactosamine glucose phosphate, n=30) + 0.0030965 5,6,7,8-Tetrahydrofolate + 0.0030965 Thiamine diphosphate + 0.21107 L-threonine + 0.047202 L-tryptophan + 0.12068 L-tyrosine + 0.025011 Undecaprenyl diphosphate + 0.090832 UTP + 0.35223 L-valine + 0.0030965 Zinc => 0.025011 Peptidoglycan polymer (n-1 subunits) + 40 ADP + 0.0030965 apoprotein + Produced biomass + 0.0030965 Cobinamide + 0.0030965 5,6-Dimethylbenzimidazole + 40 H+ + 39.9969 phosphate + 0.48461 Diphosphate in the cytoplasm. bio1, no gene assigned.